dTDP-4-O-demethyl-beta-L-noviose biosynthesis in an organism or community that the file does not name
Subsystem of output (mishakula-group/BioEMMA_article), a genome-scale metabolic model of an organism or community that the file does not name. It holds 3 reactions and 5 genes.

1. dTTP:alpha-D-glucose-1-phosphate thymidylyltransferase, EC 2.7.7.24
   Glucose-1-phosphate + TTP <-> PPi + dTDPglucose  (cytosol)
   Genes: GJPNBCKF_03069 or GJPNBCKF_03315

2. dTDPglucose 4,6-hydro-lyase, EC 4.2.1.46
   dTDPglucose -> H2O + dTDP-4-oxo-6-deoxy-D-glucose  (cytosol)
   Genes: GJPNBCKF_03068 or GJPNBCKF_03313

3. dTDP-4-dehydro-6-deoxy-D-glucose 3,5-epimerase, EC 5.1.3.13
   dTDP-4-oxo-6-deoxy-D-glucose <-> dTDP-4-oxo-L-rhamnose  (cytosol)
   Genes: GJPNBCKF_03316

Genes: GJPNBCKF_03069, GJPNBCKF_03315, GJPNBCKF_03068, GJPNBCKF_03313, GJPNBCKF_03316